A KEGG organism pathway
Organism: Acinetobacter sp. NCu2D-2 (Prokaryotes > Bacteria > other Gammaproteobacteria > Acinetobacter)
Projected from a reference pathway through KEGG orthologs, so not all of it need apply to this organism.

## Genes
- A3K93_05070: DNA mismatch repair protein MutS [K03555]
- A3K93_07170: DNA mismatch repair protein MutL [K03572]
- A3K93_01480: ATP-dependent DNA helicase PcrA [K03657; EC 5.6.2.4]
- A3K93_07770: DNA polymerase III subunit epsilon [K10857; EC 3.1.11.-]
- A3K93_00220: single-stranded-DNA-specific exonuclease RecJ [K07462; EC 3.1.-.-]
- A3K93_00370: recombinase RecB [K03111]
- A3K93_05105: DNA polymerase III subunit alpha [K02337; EC 2.7.7.7]
- A3K93_12670: DNA polymerase III subunit beta [K02338; EC 2.7.7.7]
- A3K93_06875: DNA polymerase III, subunit gamma and tau [K02343; EC 2.7.7.7]
- A3K93_01775: DNA polymerase III subunit delta [K02340; EC 2.7.7.7]
- A3K93_07095: DNA polymerase III subunit delta' [K02341; EC 2.7.7.7]
- A3K93_03925: DNA polymerase III subunit epsilon [K14159; EC 3.1.26.4, 2.7.7.7]
- A3K93_11645: DNA polymerase III subunit chi [K02339; EC 2.7.7.7]
- ligA (A3K93_02465): DNA ligase (NAD(+)) LigA [K01972; EC 6.5.1.2]

The pathway described above: Mismatch repair - Acinetobacter sp. NCu2D-2
KEGG pathway aciu03430
Class: Genetic Information Processing > Replication and repair

DNA mismatch repair (MMR) is a highly conserved biological pathway that plays a key role in maintaining genomic stability. MMR corrects DNA mismatches generated during DNA replication, thereby preventing mutations from becoming permanent in dividing cells. MMR also suppresses homologous recombination and was recently shown to play a role in DNA damage signaling. Defects in MMR are associated with genome-wide instability, predisposition to certain types of cancer including HNPCC, resistance to certain chemotherapeutic agents, and abnormalities in meiosis and sterility in mammalian systems. The Escherichia coli MMR pathway has been extensively studied and is well characterized. In E. coli, the mismatch-activated MutS-MutL-ATP complex licenses MutH to incise the nearest unmethylated GATC sequence. UvrD and an exonuclease generate a gap. This gap is filled by pol III and DNA ligase. The GATC sites are then methylated by Dam. Several human MMR proteins have been identified based on their homology to E. coli MMR proteins. These include human homologs of MutS and MutL. Although E. coli MutS and MutL proteins are homodimers, human MutS and MutL homologs are heterodimers. The role of hemimethylated dGATC sites as a signal for strand discrimination is not conserved from E. coli to human. Human MMR is presumed to be nick-directed in vivo, and is thought to discriminate daughter and template strands using a strand-specific nick.
